EMBL GEMs Enterorhabdus mucosicola DSM 19490: Transport, Inner Membrane
Organism: Enterorhabdus mucosicola DSM 19490
76 reactions and 18 genes.
The model file names no subsystems; reactions are grouped by the subsystem or pathway that their identifiers have in BiGG, VMH, KEGG or MetaCyc, so a group may be only a fragment of its pathway.

1. 1,2 diacylglycerol transport via flipping (periplasm to cytoplasm, n-C12:0) (12DGR120tipp)
   1,2-Diacyl-sn-glycerol (didodecanoyl, n-C12:0) [periplasm] → 1,2-Diacyl-sn-glycerol (didodecanoyl, n-C12:0) [cytosol]

2. 1,2 diacylglycerol transport via flipping (periplasm to cytoplasm, n-C14:0) (12DGR140tipp)
   1,2-Diacyl-sn-glycerol (ditetradecanoyl, n-C14:0) [periplasm] → 1,2-Diacyl-sn-glycerol (ditetradecanoyl, n-C14:0) [cytosol]

3. 1,2 diacylglycerol transport via flipping (periplasm to cytoplasm, n-C14:1) (12DGR141tipp)
   1,2-Diacyl-sn-glycerol (ditetradec-7-enoyl, n-C14:1) [periplasm] → 1,2-Diacyl-sn-glycerol (ditetradec-7-enoyl, n-C14:1) [cytosol]

4. 1,2 diacylglycerol transport via flipping (periplasm to cytoplasm, n-C18:1) (12DGR181tipp)
   1,2-Diacyl-sn-glycerol (dioctadec-11-enoyl, n-C18:1) [periplasm] → 1,2-Diacyl-sn-glycerol (dioctadec-11-enoyl, n-C18:1) [cytosol]

5. 2-Acyl-sn-glycero-3-phosphoethanolamine (n-C12:0) transporter via facilitated diffusion (periplasm) (2AGPE120tipp)
   2-Acyl-sn-glycero-3-phosphoethanolamine (n-C12:0) [periplasm] → 2-Acyl-sn-glycero-3-phosphoethanolamine (n-C12:0) [cytosol]

6. 2-Acyl-sn-glycero-3-phosphoethanolamine (n-C14:0) transporter via facilitated diffusion (periplasm) (2AGPE140tipp)
   2-Acyl-sn-glycero-3-phosphoethanolamine (n-C14:0) [periplasm] → 2-Acyl-sn-glycero-3-phosphoethanolamine (n-C14:0) [cytosol]

7. 2-Acyl-sn-glycero-3-phosphoethanolamine (n-C14:1) transporter via facilitated diffusion (periplasm) (2AGPE141tipp)
   2-Acyl-sn-glycero-3-phosphoethanolamine (n-C14:1) [periplasm] → 2-Acyl-sn-glycero-3-phosphoethanolamine (n-C14:1) [cytosol]

8. 2-Acyl-sn-glycero-3-phosphoethanolamine (n-C16:0) transporter via facilitated diffusion (periplasm) (2AGPE160tipp)
   2-Acyl-sn-glycero-3-phosphoethanolamine (n-C16:0) [periplasm] → 2-Acyl-sn-glycero-3-phosphoethanolamine (n-C16:0) [cytosol]

9. 2-Acyl-sn-glycero-3-phosphoethanolamine (n-C18:0) transporter via facilitated diffusion (periplasm) (2AGPE180tipp)
   2-Acyl-sn-glycero-3-phosphoethanolamine (n-C18:0) [periplasm] → 2-Acyl-sn-glycero-3-phosphoethanolamine (n-C18:0) [cytosol]

10. 2-Acyl-sn-glycero-3-phosphoethanolamine (n-C18:1) transporter via facilitated diffusion (periplasm) (2AGPE181tipp)
   2-Acyl-sn-glycero-3-phosphoethanolamine (n-C18:1) [periplasm] → 2-Acyl-sn-glycero-3-phosphoethanolamine (n-C18:1) [cytosol]

11. 2-Acyl-sn-glycero-3-phosphoglycerol (n-C14:0) transporter via facilitated diffusion (periplasm) (2AGPG140tipp)
   2-Acyl-sn-glycero-3-phosphoglycerol (n-C14:0) [periplasm] → 2-Acyl-sn-glycero-3-phosphoglycerol (n-C14:0) [cytosol]

12. 2-Acyl-sn-glycero-3-phosphoglycerol (n-C16:0) transporter via facilitated diffusion (periplasm) (2AGPG160tipp)
   2-Acyl-sn-glycero-3-phosphoglycerol (n-C16:0) [periplasm] → 2-Acyl-sn-glycero-3-phosphoglycerol (n-C16:0) [cytosol]

13. 2-Acyl-sn-glycero-3-phosphoglycerol (n-C16:1) transporter via facilitated diffusion (periplasm) (2AGPG161tipp)
   2-Acyl-sn-glycero-3-phosphoglycerol (n-C16:1) [periplasm] → 2-Acyl-sn-glycero-3-phosphoglycerol (n-C16:1) [cytosol]

14. 2-Acyl-sn-glycero-3-phosphoglycerol (n-C18:0) transporter via facilitated diffusion (periplasm) (2AGPG180tipp)
   2-Acyl-sn-glycero-3-phosphoglycerol (n-C18:0) [periplasm] → 2-Acyl-sn-glycero-3-phosphoglycerol (n-C18:0) [cytosol]

15. 2-Acyl-sn-glycero-3-phosphoglycerol (n-C18:1) transporter via facilitated diffusion (periplasm) (2AGPG181tipp)
   2-Acyl-sn-glycero-3-phosphoglycerol (n-C18:1) [periplasm] → 2-Acyl-sn-glycero-3-phosphoglycerol (n-C18:1) [cytosol]

16. Adenine transport via proton symport (reversible) (periplasm) (ADEt2rpp)
   Adenine [periplasm] + H+ [periplasm] ⇌ Adenine [cytosol] + H+ [cytosol]
   Genes: WP_028027146.1

17. L-alanine transport in via sodium symport (periplasm) (ALAt4pp)
   L-Alanine [periplasm] + Sodium [periplasm] → L-Alanine [cytosol] + Sodium [cytosol]
   Genes: WP_084636314.1

18. Arginine/ornithine antiporter (periplasm) (ARGORNt7pp)
   Ornithine [cytosol] + L-Arginine [periplasm] ⇌ L-Arginine [cytosol] + Ornithine [periplasm]
   Genes: WP_028026382.1

19. L-aspartate transport in via proton symport (periplasm) (ASPt2pp)
   L-Aspartate [periplasm] + H+ [periplasm] → L-Aspartate [cytosol] + H+ [cytosol]

20. D-carnitine outward transport (H+ antiport) (CRNDt2rpp)
   D-Carnitine [periplasm] + H+ [periplasm] ⇌ D-Carnitine [cytosol] + H+ [cytosol]
   Genes: WP_051190901.1

21. L-carnitine outward transport (H+ antiport) (CRNt2rpp)
   L-Carnitine [periplasm] + H+ [periplasm] ⇌ L-Carnitine [cytosol] + H+ [cytosol]
   Genes: WP_051190901.1

22. Crotonobetaine transport via ABC system (periplasm) (CTBTabcpp)
   ATP [cytosol] + H2O [cytosol] + Crotonobetaine [periplasm] → ADP [cytosol] + Crotonobetaine [cytosol] + H+ [cytosol] + Phosphate [cytosol]

23. Cronobetaine outward transport (H+ antiport) (CTBTt2rpp)
   Crotonobetaine [periplasm] + H+ [periplasm] ⇌ Crotonobetaine [cytosol] + H+ [cytosol]
   Genes: WP_051190901.1

24. L-cysteine export via facilitated transport (CYStpp)
   L-Cysteine [cytosol] → L-Cysteine [periplasm]
   Genes: WP_051191012.1

25. Enterochelin transport2 via ABC system periplasm (FEENTER2tpp)
   ATP [cytosol] + Enterochelin [cytosol] + H2O [cytosol] → ADP [cytosol] + H+ [cytosol] + Phosphate [cytosol] + Enterochelin [periplasm]
   Genes: WP_028026428.1

26. 4-aminobutyrate/glutamate antiport (periplasm) (GLUABUTt7pp)
   4-Aminobutanoate [cytosol] + L-Glutamate [periplasm] ⇌ L-Glutamate [cytosol] + 4-Aminobutanoate [periplasm]
   Genes: WP_084636608.1

27. Glycine betaine transport via proton symport (periplasm) (GLYBt2pp)
   Glycine betaine [periplasm] + H+ [periplasm] → Glycine betaine [cytosol] + H+ [cytosol]
   Genes: WP_051190901.1

28. Glycerol transport via channel (periplasm) (GLYCtpp)
   Glycerol [cytosol] ⇌ Glycerol [periplasm]
   Genes: none (spontaneous)

29. Glycine transport in via sodium symport (periplasm) (GLYt4pp)
   Glycine [periplasm] + Sodium [periplasm] → Glycine [cytosol] + Sodium [cytosol]
   Genes: WP_084636314.1

30. H2O transport via diffusion (periplasm) (H2Otpp)
   H2O [periplasm] ⇌ H2O [cytosol]
   Genes: none (spontaneous)

31. L-isoleucine reversible transport via proton symport (periplasm) (ILEt2rpp)
   H+ [periplasm] + L-Isoleucine [periplasm] ⇌ H+ [cytosol] + L-Isoleucine [cytosol]
   Genes: WP_028026349.1

32. L-leucine reversible transport via proton symport (periplasm) (LEUt2rpp)
   H+ [periplasm] + L-Leucine [periplasm] ⇌ H+ [cytosol] + L-Leucine [cytosol]
   Genes: WP_028026349.1

33. Ammonium transport out via K+ antiport (periplasm) (NH4t4pp)
   Potassium [cytosol] + Ammonium [periplasm] → Ammonium [cytosol] + Potassium [periplasm]
   Genes: WP_028026505.1

34. Phosphatidate transport via ABC system (n-C14:0, periplasm) (PA140abcpp)
   ATP [cytosol] + H2O [cytosol] + 1,2-ditetradecanoyl-sn-glycerol 3-phosphate [cytosol] → ADP [cytosol] + H+ [cytosol] + Phosphate [cytosol] + 1,2-ditetradecanoyl-sn-glycerol 3-phosphate [periplasm]
   Genes: WP_084636306.1

35. Phosphatidate transport via ABC system (n-C14:1, periplasm) (PA141abcpp)
   ATP [cytosol] + H2O [cytosol] + 1,2-ditetradec-7-enoyl-sn-glycerol 3-phosphate [cytosol] → ADP [cytosol] + H+ [cytosol] + Phosphate [cytosol] + 1,2-ditetradec-7-enoyl-sn-glycerol 3-phosphate [periplasm]
   Genes: WP_084636306.1

36. Phosphatidate transport via ABC system (n-C18:1, periplasm) (PA181abcpp)
   ATP [cytosol] + H2O [cytosol] + 1,2-dioctadec-11-enoyl-sn-glycerol 3-phosphate [cytosol] → ADP [cytosol] + H+ [cytosol] + Phosphate [cytosol] + 1,2-dioctadec-11-enoyl-sn-glycerol 3-phosphate [periplasm]
   Genes: WP_084636306.1

37. Phenylacetaldehyde reversible transport via proton symport (periplasm) (PACALDt2rpp)
   H+ [periplasm] + Phenylacetaldehyde [periplasm] ⇌ H+ [cytosol] + Phenylacetaldehyde [cytosol]

38. Phosphatidylethanolamine transport via ABC system (n-C12:0, periplasm) (PE120abcpp)
   ATP [cytosol] + H2O [cytosol] + Phosphatidylethanolamine (didodecanoyl, n-C12:0) [cytosol] → ADP [cytosol] + H+ [cytosol] + Phosphate [cytosol] + Phosphatidylethanolamine (didodecanoyl, n-C12:0) [periplasm]
   Genes: WP_084636306.1

39. Phosphatidylethanolamine transport via ABC system (n-C14:0, periplasm) (PE140abcpp)
   ATP [cytosol] + H2O [cytosol] + Phosphatidylethanolamine (ditetradecanoyl, n-C14:0) [cytosol] → ADP [cytosol] + H+ [cytosol] + Phosphate [cytosol] + Phosphatidylethanolamine (ditetradecanoyl, n-C14:0) [periplasm]
   Genes: WP_084636306.1

40. Phosphatidylethanolamine transport via ABC system (n-C14:1, periplasm) (PE141abcpp)
   ATP [cytosol] + H2O [cytosol] + Phosphatidylethanolamine (ditetradec-7-enoyl, n-C14:1) [cytosol] → ADP [cytosol] + H+ [cytosol] + Phosphate [cytosol] + Phosphatidylethanolamine (ditetradec-7-enoyl, n-C14:1) [periplasm]
   Genes: WP_084636306.1

41. Phosphatidylethanolamine transport via ABC system (n-C16:0, periplasm) (PE160abcpp)
   ATP [cytosol] + H2O [cytosol] + Phosphatidylethanolamine (dihexadecanoyl, n-C16:0) [cytosol] → ADP [cytosol] + H+ [cytosol] + Phosphate [cytosol] + Phosphatidylethanolamine (dihexadecanoyl, n-C16:0) [periplasm]
   Genes: WP_084636306.1

42. Phosphatidylethanolamine transport via ABC system (n-C18:0, periplasm) (PE180abcpp)
   ATP [cytosol] + H2O [cytosol] + Phosphatidylethanolamine (dioctadecanoyl, n-C18:0) [cytosol] → ADP [cytosol] + H+ [cytosol] + Phosphate [cytosol] + Phosphatidylethanolamine (dioctadecanoyl, n-C18:0) [periplasm]
   Genes: WP_084636306.1

43. Phosphatidylethanolamine transport via ABC system (n-C18:1, periplasm) (PE181abcpp)
   ATP [cytosol] + H2O [cytosol] + Phosphatidylethanolamine (dioctadec-11-enoyl, n-C18:1) [cytosol] → ADP [cytosol] + H+ [cytosol] + Phosphate [cytosol] + Phosphatidylethanolamine (dioctadec-11-enoyl, n-C18:1) [periplasm]
   Genes: WP_084636306.1

44. Phosphatidylglycerol transport via ABC system (n-C12:0, periplasm) (PG120abcpp)
   ATP [cytosol] + H2O [cytosol] + Phosphatidylglycerol (didodecanoyl, n-C12:0) [cytosol] → ADP [cytosol] + H+ [cytosol] + Phosphate [cytosol] + Phosphatidylglycerol (didodecanoyl, n-C12:0) [periplasm]
   Genes: WP_084636306.1

45. Phosphatidylglycerol transport via ABC system (n-C14:0, periplasm) (PG140abcpp)
   ATP [cytosol] + H2O [cytosol] + Phosphatidylglycerol (ditetradecanoyl, n-C14:0) [cytosol] → ADP [cytosol] + H+ [cytosol] + Phosphate [cytosol] + Phosphatidylglycerol (ditetradecanoyl, n-C14:0) [periplasm]
   Genes: WP_084636306.1

46. Phosphatidylglycerol transport via ABC system (n-C14:1, periplasm) (PG141abcpp)
   ATP [cytosol] + H2O [cytosol] + Phosphatidylglycerol (ditetradec-7-enoyl, n-C14:1) [cytosol] → ADP [cytosol] + H+ [cytosol] + Phosphate [cytosol] + Phosphatidylglycerol (ditetradec-7-enoyl, n-C14:1) [periplasm]
   Genes: WP_084636306.1

47. Phosphatidylglycerol transport via ABC system (n-C16:0, periplasm) (PG160abcpp)
   ATP [cytosol] + H2O [cytosol] + Phosphatidylglycerol (dihexadecanoyl, n-C16:0) [cytosol] → ADP [cytosol] + H+ [cytosol] + Phosphate [cytosol] + Phosphatidylglycerol (dihexadecanoyl, n-C16:0) [periplasm]
   Genes: WP_084636306.1

48. Phosphatidylglycerol transport via ABC system (n-C16:1, periplasm) (PG161abcpp)
   ATP [cytosol] + H2O [cytosol] + Phosphatidylglycerol (dihexadec-9-enoyl, n-C16:1) [cytosol] → ADP [cytosol] + H+ [cytosol] + Phosphate [cytosol] + Phosphatidylglycerol (dihexadec-9-enoyl, n-C16:1) [periplasm]
   Genes: WP_084636306.1

49. Phosphatidylglycerol transport via ABC system (n-C18:0, periplasm) (PG180abcpp)
   ATP [cytosol] + H2O [cytosol] + Phosphatidylglycerol (dioctadecanoyl, n-C18:0) [cytosol] → ADP [cytosol] + H+ [cytosol] + Phosphate [cytosol] + Phosphatidylglycerol (dioctadecanoyl, n-C18:0) [periplasm]
   Genes: WP_084636306.1

50. Phosphatidylglycerol transport via ABC system (n-C18:1, periplasm) (PG181abcpp)
   ATP [cytosol] + H2O [cytosol] + Phosphatidylglycerol (dioctadec-11-enoyl, n-C18:1) [cytosol] → ADP [cytosol] + H+ [cytosol] + Phosphate [cytosol] + Phosphatidylglycerol (dioctadec-11-enoyl, n-C18:1) [periplasm]
   Genes: WP_084636306.1

51. Phosphatidylglycerophosphate transport via ABC system (n-C12:0, periplasm) (PGP120abcpp)
   ATP [cytosol] + H2O [cytosol] + Phosphatidylglycerophosphate (didodecanoyl, n-C12:0) [cytosol] → ADP [cytosol] + H+ [cytosol] + Phosphate [cytosol] + Phosphatidylglycerophosphate (didodecanoyl, n-C12:0) [periplasm]
   Genes: WP_084636306.1

52. Phosphatidylglycerophosphate transport via ABC system (n-C14:0, periplasm) (PGP140abcpp)
   ATP [cytosol] + H2O [cytosol] + Phosphatidylglycerophosphate (ditetradecanoyl, n-C14:0) [cytosol] → ADP [cytosol] + H+ [cytosol] + Phosphate [cytosol] + Phosphatidylglycerophosphate (ditetradecanoyl, n-C14:0) [periplasm]
   Genes: WP_084636306.1

53. Phosphatidylglycerophosphate transport via ABC system (n-C14:1, periplasm) (PGP141abcpp)
   ATP [cytosol] + H2O [cytosol] + Phosphatidylglycerophosphate (ditetradec-7-enoyl, n-C14:1) [cytosol] → ADP [cytosol] + H+ [cytosol] + Phosphate [cytosol] + Phosphatidylglycerophosphate (ditetradec-7-enoyl, n-C14:1) [periplasm]
   Genes: WP_084636306.1

54. Phosphatidylglycerophosphate transport via ABC system (n-C16:0, periplasm) (PGP160abcpp)
   ATP [cytosol] + H2O [cytosol] + Phosphatidylglycerophosphate (dihexadecanoyl, n-C16:0) [cytosol] → ADP [cytosol] + H+ [cytosol] + Phosphate [cytosol] + Phosphatidylglycerophosphate (dihexadecanoyl, n-C16:0) [periplasm]
   Genes: WP_084636306.1

55. Phosphatidylglycerophosphate transport via ABC system (n-C16:1, periplasm) (PGP161abcpp)
   ATP [cytosol] + H2O [cytosol] + Phosphatidylglycerophosphate (dihexadec-9-enoyl, n-C16:1) [cytosol] → ADP [cytosol] + H+ [cytosol] + Phosphate [cytosol] + Phosphatidylglycerophosphate (dihexadec-9-enoyl, n-C16:1) [periplasm]
   Genes: WP_084636306.1

56. Phosphatidylglycerophosphate transport via ABC system (n-C18:0, periplasm) (PGP180abcpp)
   ATP [cytosol] + H2O [cytosol] + Phosphatidylglycerophosphate (dioctadecanoyl, n-C18:0) [cytosol] → ADP [cytosol] + H+ [cytosol] + Phosphate [cytosol] + Phosphatidylglycerophosphate (dioctadecanoyl, n-C18:0) [periplasm]
   Genes: WP_084636306.1

57. Phosphatidylglycerophosphate transport via ABC system (n-C18:1, periplasm) (PGP181abcpp)
   ATP [cytosol] + H2O [cytosol] + Phosphatidylglycerophosphate (dioctadec-11-enoyl, n-C18:1) [cytosol] → ADP [cytosol] + H+ [cytosol] + Phosphate [cytosol] + Phosphatidylglycerophosphate (dioctadec-11-enoyl, n-C18:1) [periplasm]
   Genes: WP_084636306.1

58. Pantothenate sodium symporter (periplasm) (PNTOt4pp)
   Sodium [periplasm] + (R)-Pantothenate [periplasm] → Sodium [cytosol] + (R)-Pantothenate [cytosol]
   Genes: WP_035021520.1

59. Na+/Propionate symporter (periplasm) (PPAt4pp)
   Sodium [periplasm] + Propionate (n-C3:0) [periplasm] → Sodium [cytosol] + Propionate (n-C3:0) [cytosol]
   Genes: WP_028027403.1

60. L-proline reversible transport via proton symport (periplasm) (PROt2rpp)
   H+ [periplasm] + L-Proline [periplasm] ⇌ H+ [cytosol] + L-Proline [cytosol]
   Genes: WP_051190901.1

61. Na+/Proline-L symporter (periplasm) (PROt4pp)
   Sodium [periplasm] + L-Proline [periplasm] → Sodium [cytosol] + L-Proline [cytosol]
   Genes: WP_028027403.1

62. Putrescine transport in via proton symport (PTRCt2pp)
   H+ [periplasm] + Putrescine [periplasm] → H+ [cytosol] + Putrescine [cytosol]
   Genes: WP_051191004.1

63. Pyridoxamine import (PYDAMtpp)
   Pyridoxamine [periplasm] → Pyridoxamine [cytosol]

64. Salmochelin S4 transport via ABC system periplasm (SALCHS4abcpp)
   ATP [cytosol] + H2O [cytosol] + Salmochelin-S4 [cytosol] → ADP [cytosol] + H+ [cytosol] + Phosphate [cytosol] + Salmochelin-S4 [periplasm]
   Genes: WP_028026428.1

65. L-serine reversible transport via proton symport (periplasm) (SERt2rpp)
   H+ [periplasm] + L-Serine [periplasm] ⇌ H+ [cytosol] + L-Serine [cytosol]

66. L-serine via sodium symport (periplasm) (SERt4pp)
   Sodium [periplasm] + L-Serine [periplasm] → Sodium [cytosol] + L-Serine [cytosol]
   Genes: WP_028027366.1

67. L-threonine reversible transport via proton symport (periplasm) (THRt2rpp)
   H+ [periplasm] + L-Threonine [periplasm] ⇌ H+ [cytosol] + L-Threonine [cytosol]

68. L-threonine  via sodium symport (periplasm) (THRt4pp)
   Sodium [periplasm] + L-Threonine [periplasm] → Sodium [cytosol] + L-Threonine [cytosol]
   Genes: WP_028027366.1

69. Uracil transport in via proton symport (periplasm) (URAt2pp)
   H+ [periplasm] + Uracil [periplasm] → H+ [cytosol] + Uracil [cytosol]
   Genes: WP_051191132.1

70. L-valine reversible transport via proton symport (periplasm) (VALt2rpp)
   H+ [periplasm] + L-Valine [periplasm] ⇌ H+ [cytosol] + L-Valine [cytosol]
   Genes: WP_028026349.1

71. Arsenate reversible transport via symport (periplasm) (ASO4rt2rpp)
   H+ [periplasm] + Arsenate [periplasm] ⇌ Arsenate [cytosol] + H+ [cytosol]
   Genes: WP_028026846.1

72. Arsenate transporter via sodium antiport (periplasm) (ASO4t4pp)
   Arsenate [cytosol] + Sodium [periplasm] → Sodium [cytosol] + Arsenate [periplasm]

73. Calcium transport via ABC system (periplasm) (CA2abc1pp), EC 3.6.3.8
   ATP [cytosol] + Calcium [cytosol] + H2O [cytosol] → ADP [cytosol] + H+ [cytosol] + Phosphate [cytosol] + Calcium [periplasm]

74. Calcium transport via ABC system (periplasm) (CA2abcpp), EC 3.6.3.8
   ATP [cytosol] + H2O [cytosol] + Calcium [periplasm] → ADP [cytosol] + Calcium [cytosol] + H+ [cytosol] + Phosphate [cytosol]
   Genes: WP_084636612.1

75. Formate transport via proton symport (uptake only, periplasm) (FORt2pp)
   Formate [periplasm] + H+ [periplasm] → Formate [cytosol] + H+ [cytosol]
   Genes: WP_028027486.1

76. Formate transport via diffusion (cytoplasm to periplasm) (FORtppi)
   Formate [cytosol] → Formate [periplasm]
   Genes: WP_028027486.1